One subsystem of Generic genome-scale metabolic model of Homo sapiens (QuantitativeBiology/ai-hackathon-humangem), a genome-scale metabolic model of Homo sapiens: 10 reactions and 4 genes.

1. superoxide:superoxide oxidoreductase, EC 1.15.1.1
   2 H+ + 2 O2- → H2O2 + O2  (cytosol)
   Genes: SOD3 or SOD2 or SOD1
   Evidence: PMID 17603022, 6240978, 7876265

2. hydrogen-peroxide:hydrogen-peroxide oxidoreductase, EC 1.11.1.6
   2 H2O2 → 2 H2O + O2  (cytosol)
   Genes: CAT
   Evidence: PMID 12054464, 1657986

3. hydrogen-peroxide:hydrogen-peroxide oxidoreductase, EC 1.11.1.6
   2 H2O2 → 2 H2O + O2  (mitochondria)
   Genes: CAT
   Evidence: PMID 12054464, 1657986

4. bilirubin-glucuronoside:bilirubin-glucuronoside D-glucuronosyltransferase
   bilirubin + bilirubin-bisglucuronoside → 2 bilirubin-monoglucuronoside  (endoplasmic reticulum)

5. hydroxide to hydroxyl radical conversion
   hydroxide ⇌ hydroxyl radical  (cytosol)

6. superoxide:superoxide oxidoreductase, EC 1.15.1.1
   2 H+ + 2 O2- → H2O2 + O2  (extracellular)
   Genes: SOD3

7. superoxide:superoxide oxidoreductase, EC 1.15.1.1
   2 H+ + 2 O2- → H2O2 + O2  (mitochondria)
   Genes: SOD2

8. superoxide:superoxide oxidoreductase, EC 1.15.1.1
   2 H+ + 2 O2- → H2O2 + O2  (nucleus)
   Genes: SOD1

9. superoxide:superoxide oxidoreductase, EC 1.15.1.1
   2 H+ + 2 O2- → H2O2 + O2  (peroxisome)
   Genes: SOD1

10. Catalase
   2 H2O2 → 2 H2O + O2  (endoplasmic reticulum)

Genes: SOD3, SOD2, SOD1, CAT

Subsystem: ROS detoxification